AGORA2 Staphylococcus epidermidis VCU041: Selenoamino acid metabolism
Organism: Staphylococcus epidermidis VCU041
4 reactions and 7 genes.

- H2O + selenomethionine ⇌ 2-Oxobutanoate + Methaneselenol + Ammonium in the cytosol. Cystathionine Gamma-Lyase (EC 4.4.1.1), encoded by 904320.3.1729.peg.
- H2O + Se-Adenosylselenohomocysteine → Adenosine + Selenohomocysteine in the cytosol. Se-Adenosylselenohomocysteine Hydrolase (EC 3.3.1.1), encoded by WP_001830406.1.
- Selenohomocysteine + L-serine → H2O + Selenocystathionine in the cytosol. Selanocystathionine Beta-Synthase (EC 4.2.1.22), encoded by SEVCU041_RS03660.
- Selenophosphate + L-Seryl-tRNA(Sec) → H+ + phosphate + L-Selenocysteinyl-tRNA(Sec) in the cytosol. selenocysteine synthase (EC 2.9.1.1), encoded by WP_001829394.1 or WP_001831446.1 or SEVCU041_RS05230 or EQW00_RS09830 [WP_001829672.1].